Pathway: Biosynthesis of secondary metabolites - Paraburkholderia sp. 22B1P (part 3 of 3)
KEGG pathway pazz01110
Organism: Paraburkholderia sp. 22B1P (Prokaryotes > Bacteria > Betaproteobacteria > Paraburkholderia)
Projected from a reference pathway through KEGG orthologs, so not all of it need apply to this organism.
Only part of this genome's gene assignments is listed here.

## Further reactions
  ADP <=> ATP. ATP + NDP <=> ADP + Nucleoside triphosphate (R00331, EC 2.7.4.6). Catalysed by nucleoside-diphosphate kinase: ndk (PBP221_11790).
  L-Ornithine <=> L-Glutamate 5-semialdehyde. L-Ornithine + 2-Oxoglutarate <=> L-Glutamate 5-semialdehyde + L-Glutamate (R00667, EC 2.6.1.13). Catalysed by ornithine--oxo-acid transaminase: PBP221_15730.
  L-Glutamate 5-semialdehyde <=> L-Glutamyl 5-phosphate. L-Glutamate 5-semialdehyde + Orthophosphate + NADP+ <=> L-Glutamyl 5-phosphate + NADPH + H+ (R03313, EC 1.2.1.41). Catalysed by glutamate-5-semialdehyde dehydrogenase: PBP221_27670.
  N-Acetyl-L-glutamate 5-semialdehyde <=> N-Acetyl-L-glutamate 5-phosphate. N-Acetyl-L-glutamate 5-semialdehyde + Orthophosphate + NADP+ <=> N-Acetyl-L-glutamate 5-phosphate + NADPH + H+ (R03443, EC 1.2.1.38). Catalysed by N-acetyl-gamma-glutamyl-phosphate reductase: argC (PBP221_30640), argC (PBP221_66990).
  L-Ornithine <=> Putrescine. L-Ornithine <=> Putrescine + CO2 (R00670, EC 4.1.1.17). Catalysed by ornithine decarboxylase: speC (PBP221_48980).
  sn-Glycerol 3-phosphate <=> Glycerone phosphate. sn-Glycerol 3-phosphate + NAD+ <=> Glycerone phosphate + NADH + H+ (R00842, EC 1.1.1.94). Catalysed by glycerol-3-phosphate dehydrogenase (NAD(P)+): PBP221_02830.
  sn-Glycerol 3-phosphate <=> Glycerone phosphate. sn-Glycerol 3-phosphate + NADP+ <=> Glycerone phosphate + NADPH + H+ (R00844, EC 1.1.1.94). Catalysed by glycerol-3-phosphate dehydrogenase (NAD(P)+): PBP221_02830.
  sn-Glycerol 3-phosphate <=> Glycerone phosphate. sn-Glycerol 3-phosphate + FAD <=> Glycerone phosphate + FADH2 (R00848, EC 1.1.5.3). Catalysed by glycerol-3-phosphate dehydrogenase: glpD (PBP221_04380).
  sn-Glycerol 3-phosphate <=> 1-Acyl-sn-glycerol 3-phosphate. Acyl phosphate + sn-Glycerol 3-phosphate <=> 1-Acyl-sn-glycerol 3-phosphate + Orthophosphate (R12241, EC 2.3.1.275). Catalysed by acyl phosphate:glycerol-3-phosphate acyltransferase: plsY (PBP221_05510).
  D-Ribulose 5-phosphate <=> D-Xylulose 5-phosphate (R01529, EC 5.1.3.1). Catalysed by ribulose-phosphate 3-epimerase: rpe (PBP221_28800).
  2-Polyprenyl-6-methoxy-1,4-benzoquinone <=> 2-Polyprenyl-3-methyl-6-methoxy-1,4-benzoquinone. 2-Polyprenyl-6-methoxy-1,4-benzoquinone + S-Adenosyl-L-methionine <=> 2-Polyprenyl-3-methyl-6-methoxy-1,4-benzoquinone + S-Adenosyl-L-homocysteine (R08774). Catalysed by demethylmenaquinone methyltransferase / 2-methoxy-6-polyprenyl-1,4-benzoquinol methylase: ubiE.
  2-Polyprenyl-3-methyl-6-methoxy-1,4-benzoquinone <=> 2-Polyprenyl-3-methyl-5-hydroxy-6-methoxy-1,4-benzoquinone. 2-Polyprenyl-3-methyl-6-methoxy-1,4-benzoquinone + Reduced acceptor + Oxygen <=> 2-Polyprenyl-3-methyl-5-hydroxy-6-methoxy-1,4-benzoquinone + Acceptor + H2O (R08775, EC 1.14.13.-). Catalysed by 3-demethoxyubiquinol 3-hydroxylase: coq7.
  D-Fructose 1,6-bisphosphate <=> Glycerone phosphate + D-Glyceraldehyde 3-phosphate (R01068, EC 4.1.2.13). Catalysed by fructose-bisphosphate aldolase, class I: PBP221_50760; fructose-bisphosphate aldolase, class II: fba (PBP221_04780).
  D-Glyceraldehyde 3-phosphate <=> Glycerone phosphate (R01015, EC 5.3.1.1). Catalysed by triosephosphate isomerase (TIM): tpiA (PBP221_22410).
  D-Glyceraldehyde 3-phosphate <=> 3-Phospho-D-glyceroyl phosphate. D-Glyceraldehyde 3-phosphate + Orthophosphate + NAD+ <=> 3-Phospho-D-glyceroyl phosphate + NADH + H+ (R01061, EC 1.2.1.12). Catalysed by glyceraldehyde 3-phosphate dehydrogenase (phosphorylating): gap (PBP221_27800).
  D-Glyceraldehyde 3-phosphate + D-Fructose 6-phosphate <=> D-Erythrose 4-phosphate + D-Xylulose 5-phosphate. D-Fructose 6-phosphate + D-Glyceraldehyde 3-phosphate <=> D-Erythrose 4-phosphate + D-Xylulose 5-phosphate (R01067, EC 2.2.1.1). Catalysed by transketolase: tkt (PBP221_27810), PBP221_72780, PBP221_72790, tkt (PBP221_72830), PBP221_78550, PBP221_78560.
  D-Glyceraldehyde 3-phosphate + Sedoheptulose 7-phosphate <=> D-Xylulose 5-phosphate + D-Ribose 5-phosphate. Sedoheptulose 7-phosphate + D-Glyceraldehyde 3-phosphate <=> D-Ribose 5-phosphate + D-Xylulose 5-phosphate (R01641, EC 2.2.1.1). Catalysed by transketolase: tkt, PBP221_72780, PBP221_72790, PBP221_78550, PBP221_78560.
  D-Ribose 5-phosphate <=> 5-Phospho-alpha-D-ribose 1-diphosphate. ATP + D-Ribose 5-phosphate <=> AMP + 5-Phospho-alpha-D-ribose 1-diphosphate (R01049, EC 2.7.6.1). Catalysed by ribose-phosphate pyrophosphokinase: PBP221_03290.
  D-Ribose 5-phosphate <=> D-Ribulose 5-phosphate (R01056, EC 5.3.1.6). Catalysed by ribose 5-phosphate isomerase A: rpiA (PBP221_19570).
  D-Glyceraldehyde 3-phosphate + Sedoheptulose 7-phosphate <=> D-Erythrose 4-phosphate + D-Fructose 6-phosphate. Sedoheptulose 7-phosphate + D-Glyceraldehyde 3-phosphate <=> D-Erythrose 4-phosphate + D-Fructose 6-phosphate (R08575, EC 2.2.1.2). Catalysed by transaldolase: tal (PBP221_23270).
  D-Fructose 6-phosphate <=> D-Fructose 1,6-bisphosphate. D-Fructose 1,6-bisphosphate + H2O <=> D-Fructose 6-phosphate + Orthophosphate (R00762, EC 3.1.3.11). Catalysed by fructose-1,6-bisphosphatase I: PBP221_07380, PBP221_72170.
  2-Oxoadipate <=> Glutaryl-CoA. 2-Oxoadipate + CoA + NAD+ <=> Glutaryl-CoA + CO2 + NADH + H+ (R01933, EC 1.2.1.-). Catalysed by dihydrolipoyl dehydrogenase: lpdA, PBP221_46650; 2-oxoglutarate dehydrogenase E2 component (dihydrolipoamide succinyltransferase): odhB.
  Glutaryl-CoA <=> Crotonoyl-CoA. Glutaryl-CoA + Electron-transferring flavoprotein <=> Crotonoyl-CoA + Reduced electron-transferring flavoprotein + CO2 (R02488, EC 1.3.8.6). Catalysed by glutaryl-CoA dehydrogenase: PBP221_26100.
  Indole <=> L-Tryptophan. L-Serine + Indole <=> L-Tryptophan + H2O (R00674, EC 4.2.1.20). Catalysed by tryptophan synthase alpha chain: trpA; tryptophan synthase beta chain: trpB.
  Shikimate <=> 3-Dehydroshikimate. Shikimate + PQQ <=> 3-Dehydroshikimate + PQQH2 (R02415, EC 1.1.5.8). Catalysed by quinate dehydrogenase (quinone): PBP221_79670.
  Urea <=> Urea-1-carboxylate. ATP + Urea + HCO3- <=> ADP + Orthophosphate + Urea-1-carboxylate (R00774, EC 6.3.4.6). Catalysed by urea/guanidine carboxylase: uca (PBP221_55360).
  Urea-1-carboxylate <=> CO2. Urea-1-carboxylate + H2O <=> 2 CO2 + 2 Ammonia (R00005, EC 3.5.1.54). Catalysed by allophanate hydrolase: atzF (PBP221_55370).
  L-Arginine <=> L-Citrulline. L-Arginine + H2O <=> L-Citrulline + Ammonia (R00552, EC 3.5.3.6). Catalysed by arginine deiminase: arcA (PBP221_48960).
  L-Arginine <=> Agmatine. L-Arginine <=> Agmatine + CO2 (R00566, EC 4.1.1.19). Catalysed by arginine decarboxylase: PBP221_24050, PBP221_49000.
  Agmatine <=> Putrescine. Agmatine + H2O <=> Putrescine + Urea (R01157, EC 3.5.3.11). Catalysed by agmatinase: speB (PBP221_37200).
  Prephenate <=> 3-(4-Hydroxyphenyl)pyruvate. Prephenate + NAD+ <=> 3-(4-Hydroxyphenyl)pyruvate + CO2 + NADH + H+ (R01728, EC 1.3.1.12). Catalysed by prephenate dehydrogenase: PBP221_08020.
  Isocitrate <=> Oxalosuccinate. Isocitrate + NADP+ <=> Oxalosuccinate + NADPH + H+ (R01899, EC 1.1.1.42). Catalysed by isocitrate dehydrogenase: icd (PBP221_06100), PBP221_45450.
  Oxalosuccinate <=> 2-Oxoglutarate. Oxalosuccinate <=> 2-Oxoglutarate + CO2 (R00268, EC 1.1.1.42). Catalysed by isocitrate dehydrogenase: icd, PBP221_45450.
  (S)-Malate <=> Fumarate. (S)-Malate <=> Fumarate + H2O (R01082, EC 4.2.1.2). Catalysed by fumarate hydratase, class I: PBP221_21710; fumarate hydratase, class II: fumC (PBP221_08590).
  D-Glucose 1-phosphate <=> alpha-D-Glucose 6-phosphate (R00959, EC 5.4.2.2). Catalysed by phosphomannomutase / phosphoglucomutase: PBP221_24850.
  alpha-D-Glucose 6-phosphate <=> beta-D-Glucose 6-phosphate (R02739, EC 5.3.1.9). Catalysed by glucose-6-phosphate isomerase: pgi (PBP221_16810).
  beta-D-Glucose 6-phosphate <=> D-Glucono-1,5-lactone 6-phosphate. beta-D-Glucose 6-phosphate + NADP+ <=> D-Glucono-1,5-lactone 6-phosphate + NADPH + H+ (R02736, EC 1.1.1.363, 1.1.1.49). Catalysed by glucose-6-phosphate 1-dehydrogenase: zwf (PBP221_06790), zwf (PBP221_25700), zwf (PBP221_42730).
  D-Glucono-1,5-lactone 6-phosphate <=> 6-Phospho-D-gluconate. D-Glucono-1,5-lactone 6-phosphate + H2O <=> 6-Phospho-D-gluconate (R02035, EC 3.1.1.31). Catalysed by 6-phosphogluconolactonase: pgl (PBP221_06780); 6-phosphogluconolactonase: PBP221_23130, PBP221_72740.
  6-Phospho-D-gluconate <=> D-Ribulose 5-phosphate. 6-Phospho-D-gluconate + NADP+ <=> D-Ribulose 5-phosphate + CO2 + NADPH + H+ (R01528, EC 1.1.1.44). Catalysed by 6-phosphogluconate dehydrogenase: gnd (PBP221_37270), gndA (PBP221_40210).
  6-Phospho-D-gluconate <=> D-Ribulose 5-phosphate. 6-Phospho-D-gluconate + NAD+ <=> D-Ribulose 5-phosphate + CO2 + NADH + H+ (R10221, EC 1.1.1.343). Catalysed by 6-phosphogluconate dehydrogenase: gnd, gndA.
  beta-D-Glucose 6-phosphate <=> D-Glucono-1,5-lactone 6-phosphate. beta-D-Glucose 6-phosphate + NAD+ <=> D-Glucono-1,5-lactone 6-phosphate + NADH + H+ (R10907, EC 1.1.1.363). Catalysed by glucose-6-phosphate 1-dehydrogenase: zwf.
  alpha-D-Glucose 6-phosphate <=> beta-D-Fructose 6-phosphate (R02740, EC 5.3.1.9). Catalysed by glucose-6-phosphate isomerase: pgi.
  alpha-D-Glucose 6-phosphate <=> D-Fructose 6-phosphate (R13199, EC 5.3.1.9). Catalysed by glucose-6-phosphate isomerase: pgi.
  D-Glucose 1-phosphate <=> D-Glucose 6-phosphate (R08639, EC 5.4.2.2). Catalysed by phosphomannomutase / phosphoglucomutase: PBP221_24850.
  D-Glucose 6-phosphate <=> D-Glucose. ATP + D-Glucose <=> ADP + D-Glucose 6-phosphate (R00299, EC 2.7.1.2). Catalysed by glucokinase: PBP221_06770.
  D-Glucose <=> D-Glucono-1,5-lactone. D-Glucose + Quinone <=> D-Glucono-1,5-lactone + Hydroquinone (R00305, EC 1.1.5.9). Catalysed by glucose dehydrogenase: PBP221_36150.
  D-Glucono-1,5-lactone <=> D-Gluconic acid. D-Glucono-1,5-lactone + H2O <=> D-Gluconic acid (R01519, EC 3.1.1.17). Catalysed by gluconolactonase: PBP221_54710, PBP221_66660.
  D-Gluconic acid <=> 6-Phospho-D-gluconate. ATP + D-Gluconic acid <=> ADP + 6-Phospho-D-gluconate (R01737, EC 2.7.1.12). Catalysed by gluconokinase: PBP221_27600.
  D-Glucose <=> D-Glucono-1,5-lactone. D-Glucose + Ubiquinone <=> D-Glucono-1,5-lactone + Ubiquinol (R06620, EC 1.1.5.2). Catalysed by quinoprotein glucose dehydrogenase: PBP221_80250.
  D-Glucose 6-phosphate <=> D-Fructose 6-phosphate (R00771, EC 5.3.1.9). Catalysed by glucose-6-phosphate isomerase: pgi.
  1D-myo-Inositol 3-phosphate <=> myo-Inositol. 1D-myo-Inositol 3-phosphate + H2O <=> myo-Inositol + Orthophosphate (R01187, EC 3.1.3.25). Catalysed by myo-inositol-1(or 4)-monophosphatase: PBP221_12070, PBP221_71050.
  myo-Inositol <=> 2,4,6/3,5-Pentahydroxycyclohexanone. myo-Inositol + NAD+ <=> 2,4,6/3,5-Pentahydroxycyclohexanone + NADH + H+ (R01183, EC 1.1.1.18). Catalysed by myo-inositol 2-dehydrogenase / D-chiro-inositol 1-dehydrogenase: iolG (PBP221_10010), PBP221_10020.
  Starch <=> D-Glucose 1-phosphate. Starch + Orthophosphate <=> Amylose + D-Glucose 1-phosphate (R02111, EC 2.4.1.1). Catalysed by glycogen phosphorylase: PBP221_40740, PBP221_51980; 4-alpha-glucanotransferase: malQ (PBP221_36070).
  Starch <=> Maltose + Dextrin. Starch <=> Dextrin + Maltose (R02112, EC 3.2.1.1). Catalysed by maltose alpha-D-glucosyltransferase / alpha-amylase: treS (PBP221_36110), PBP221_77480.
  Maltodextrin <=> Maltose. Maltodextrin + H2O <=> Maltose (R11262, EC 3.2.1.1). Catalysed by maltose alpha-D-glucosyltransferase / alpha-amylase: treS, PBP221_77480.
  alpha,alpha-Trehalose <=> D-Glucose. alpha,alpha-Trehalose + H2O <=> 2 D-Glucose (R00010, EC 3.2.1.28). Catalysed by alpha,alpha-trehalase: treA (PBP221_47630), treF (PBP221_59960).
  L-Homoserine <=> O-Succinyl-L-homoserine. Succinyl-CoA + L-Homoserine <=> CoA + O-Succinyl-L-homoserine (R01777, EC 2.3.1.46). Catalysed by homoserine O-acetyltransferase/O-succinyltransferase: PBP221_00550, PBP221_33490.
  Succinate <=> Succinyl-CoA. ATP + Succinate + CoA <=> ADP + Orthophosphate + Succinyl-CoA (R00405, EC 6.2.1.5). Catalysed by succinyl-CoA synthetase alpha subunit: sucD (PBP221_04620), sucD (PBP221_39960); succinyl-CoA synthetase beta subunit: sucC (PBP221_04610), sucC (PBP221_39970).
  Succinate <=> Fumarate. Quinone + Succinate <=> Hydroquinone + Fumarate (R02164, EC 1.3.5.1). Catalysed by succinate dehydrogenase flavoprotein subunit: sdhA (PBP221_35810), sdhA (PBP221_79380); succinate dehydrogenase iron-sulfur subunit: PBP221_35820, PBP221_79370; succinate dehydrogenase cytochrome b subunit: sdhC (PBP221_35790), sdhC (PBP221_79400); succinate dehydrogenase membrane anchor subunit: sdhD (PBP221_35800), sdhD (PBP221_79390).
  Succinate <=> Succinyl-CoA. Succinyl-CoA + Acetate <=> Acetyl-CoA + Succinate (R10343, EC 2.8.3.18). Catalysed by succinyl-CoA:acetate CoA-transferase: PBP221_41870.
  L-Threonine <=> Glycine. L-Threonine <=> Glycine + Acetaldehyde (R00751, EC 4.1.2.48). Catalysed by threonine aldolase: PBP221_09850, ltaE (PBP221_52010).
  L-Threonine <=> 2-Oxobutanoate. L-Threonine <=> 2-Oxobutanoate + Ammonia (R00996, EC 4.3.1.19). Catalysed by threonine dehydratase: ilvA, PBP221_17670, eutB, PBP221_67390, PBP221_79540; L-serine/L-threonine ammonia-lyase: PBP221_45540.
  Penicillin <=> 6-Aminopenicillanate. Penicillin + H2O <=> Carboxylate + 6-Aminopenicillanate (R02170, EC 3.5.1.11). Catalysed by penicillin G amidase: PBP221_34050, PBP221_71660.
  Penicillin <=> Penicilloic acid. Penicillin + H2O <=> Penicilloic acid (R06363, EC 3.5.2.6). Catalysed by beta-lactamase class A: bla (PBP221_15800), bla (PBP221_24480).
  Fe-coproporphyrin III <=> Coproporphyrin III. Fe-coproporphyrin III + 2 H+ <=> Coproporphyrin III + Fe2+ (R11329, EC 4.99.1.9). Catalysed by protoporphyrin/coproporphyrin ferrochelatase: hemH.
  Aminofructose 6-phosphate <=> Iminoerythrose 4-phosphate. Aminofructose 6-phosphate + D-Ribose 5-phosphate <=> Iminoerythrose 4-phosphate + Sedoheptulose 7-phosphate (R06590, EC 2.2.1.1). Catalysed by transketolase: tkt, PBP221_72780, PBP221_72790, PBP221_78550, PBP221_78560.
  AMP <=> ADP. ATP + AMP <=> 2 ADP (R00127, EC 2.7.4.3). Catalysed by adenylate kinase: adk (PBP221_05610).
  IMP <=> 1-(5'-Phosphoribosyl)-5-formamido-4-imidazolecarboxamide. IMP + H2O <=> 1-(5'-Phosphoribosyl)-5-formamido-4-imidazolecarboxamide (R01127, EC 3.5.4.10). Catalysed by phosphoribosylaminoimidazolecarboxamide formyltransferase / IMP cyclohydrolase: purH (PBP221_27360).
  IMP <=> Xanthosine 5'-phosphate. IMP + NAD+ + H2O <=> Xanthosine 5'-phosphate + NADH + H+ (R01130, EC 1.1.1.205). Catalysed by IMP dehydrogenase: guaB (PBP221_12910).
  Xanthosine 5'-phosphate <=> Xanthine. Xanthosine 5'-phosphate + Diphosphate <=> Xanthine + 5-Phospho-alpha-D-ribose 1-diphosphate (R02142, EC 2.4.2.8). Catalysed by hypoxanthine phosphoribosyltransferase: PBP221_28260.
  Xanthosine 5'-phosphate <=> Xanthosine. Xanthosine 5'-phosphate + H2O <=> Xanthosine + Orthophosphate (R02719, EC 3.1.3.5). Catalysed by 5'-nucleotidase: PBP221_03850; 5'/3'-nucleotidase: surE (PBP221_18040), surE (PBP221_74470).
  Xanthosine <=> Xanthine. Xanthosine + Orthophosphate <=> Xanthine + alpha-D-Ribose 1-phosphate (R02297, EC 2.4.2.1). Catalysed by purine/pyrimidine-nucleoside phosphorylase: PBP221_71390.
  L-Asparagine <=> L-Aspartate. L-Asparagine + H2O <=> L-Aspartate + Ammonia (R00485, EC 3.5.1.1, 3.5.1.38). Catalysed by L-asparaginase: PBP221_18650, PBP221_54960; glutamin-(asparagin-)ase: PBP221_70920; L-asparaginase / beta-aspartyl-peptidase: PBP221_34550.
  Sulfate <=> Adenylyl sulfate. ATP + Sulfate <=> Diphosphate + Adenylyl sulfate (R00529, EC 2.7.7.4). Catalysed by sulfate adenylyltransferase subunit 1: PBP221_24500; sulfate adenylyltransferase subunit 2: cysD (PBP221_24510).
  N-Acetylornithine <=> L-Ornithine. N-Acetylornithine + H2O <=> Acetate + L-Ornithine (R00669, EC 3.5.1.16). Catalysed by acetylornithine deacetylase: argE (PBP221_17660), argE (PBP221_65440).
  Ethanol <=> Acetaldehyde. Ethanol + NADP+ <=> Acetaldehyde + NADPH + H+ (R00746, EC 1.1.1.2). Catalysed by alcohol dehydrogenase (NADP+): PBP221_48800; alcohol dehydrogenase (NADP+): PBP221_42850, PBP221_57660.
  Ethanol <=> Acetaldehyde. Ethanol + NAD+ <=> Acetaldehyde + NADH + H+ (R00754, EC 1.1.1.1). Catalysed by alcohol dehydrogenase: PBP221_76110; S-(hydroxymethyl)glutathione dehydrogenase / alcohol dehydrogenase: PBP221_05010; alcohol dehydrogenase, propanol-preferring: PBP221_48400, PBP221_58070, PBP221_68470.
  5-Phosphoribosylamine <=> 5-Phospho-alpha-D-ribose 1-diphosphate. 5-Phosphoribosylamine + Diphosphate + L-Glutamate <=> L-Glutamine + 5-Phospho-alpha-D-ribose 1-diphosphate + H2O (R01072, EC 2.4.2.14). Catalysed by amidophosphoribosyltransferase: purF (PBP221_36000).
  L-Leucine <=> 4-Methyl-2-oxopentanoate. L-Leucine + 2-Oxoglutarate <=> 4-Methyl-2-oxopentanoate + L-Glutamate (R01090, EC 2.6.1.42). Catalysed by branched-chain amino acid aminotransferase: PBP221_04730, PBP221_82290.
  Butanoyl-CoA <=> Crotonoyl-CoA. Butanoyl-CoA + FAD <=> FADH2 + Crotonoyl-CoA (R01175, EC 1.3.8.1, 1.3.8.7). Catalysed by butyryl-CoA dehydrogenase: PBP221_02100; acyl-CoA dehydrogenase: PBP221_05770, PBP221_22170, PBP221_41540, PBP221_71760, PBP221_78950.
  Phenyllactate <=> Phenylpyruvate. Phenyllactate + NAD+ <=> Phenylpyruvate + NADH + H+ (R01370, EC 1.1.1.237). Catalysed by hydroxycarboxylate dehydrogenase B: PBP221_47660.
  Phenyllactate <=> Phenylpyruvate. Phenyllactate + NADP+ <=> Phenylpyruvate + NADPH + H+ (R01371, EC 1.1.1.237). Catalysed by hydroxycarboxylate dehydrogenase B: PBP221_47660.
  alpha-D-Glucose <=> beta-D-Glucose (R01602, EC 5.1.3.3). Catalysed by aldose 1-epimerase: PBP221_01050, PBP221_25510, PBP221_27920.
  beta-D-Glucose <=> beta-D-Glucose 6-phosphate. ATP + beta-D-Glucose <=> ADP + beta-D-Glucose 6-phosphate (R01600, EC 2.7.1.2). Catalysed by glucokinase: PBP221_06770.
  beta-D-Glucose <=> beta-D-Glucose 6-phosphate. Polyphosphate + beta-D-Glucose <=> Polyphosphate + beta-D-Glucose 6-phosphate (R02187, EC 2.7.1.63). Catalysed by polyphosphate glucokinase: PBP221_25690.
  Apo-[acyl-carrier protein] <=> Acyl-carrier protein. CoA + Apo-[acyl-carrier protein] <=> Adenosine 3',5'-bisphosphate + Acyl-carrier protein (R01625, EC 2.7.8.7). Catalysed by holo-[acyl-carrier protein] synthase: acpS (PBP221_09110).
  alpha-D-Glucose <=> alpha-D-Glucose 6-phosphate. ATP + alpha-D-Glucose <=> ADP + alpha-D-Glucose 6-phosphate (R01786, EC 2.7.1.2). Catalysed by glucokinase: PBP221_06770.
  alpha-D-Glucose <=> alpha-D-Glucose 6-phosphate. Polyphosphate + alpha-D-Glucose <=> Polyphosphate + alpha-D-Glucose 6-phosphate (R02189, EC 2.7.1.63). Catalysed by polyphosphate glucokinase: PBP221_25690.
  N-Acetylornithine <=> N-Acetyl-L-glutamate 5-semialdehyde. N-Acetylornithine + 2-Oxoglutarate <=> N-Acetyl-L-glutamate 5-semialdehyde + L-Glutamate (R02283, EC 2.6.1.11). Catalysed by acetylornithine/N-succinyldiaminopimelate aminotransferase: PBP221_06400.
  Prunasin <=> Mandelonitrile. Prunasin + H2O <=> Mandelonitrile + D-Glucose (R02558, EC 3.2.1.21). Catalysed by beta-glucosidase: PBP221_45720.
  Prunasin <=> Amygdalin. Prunasin + D-Glucose <=> Amygdalin + H2O (R02985, EC 3.2.1.21). Catalysed by beta-glucosidase: PBP221_45720.
  (S)-3-Hydroxybutanoyl-CoA <=> Crotonoyl-CoA. (S)-3-Hydroxybutanoyl-CoA <=> Crotonoyl-CoA + H2O (R03026, EC 4.2.1.150, 4.2.1.17). Catalysed by enoyl-CoA hydratase: PBP221_28710, PBP221_48610, PBP221_58690; short-chain-enoyl-CoA hydratase: PBP221_62900, PBP221_82200.
  (S)-2-Methylbutanoyl-CoA <=> 2-Methylbut-2-enoyl-CoA. (S)-2-Methylbutanoyl-CoA + Acceptor <=> 2-Methylbut-2-enoyl-CoA + Reduced acceptor (R03172, EC 1.3.8.1, 1.3.8.7). Catalysed by butyryl-CoA dehydrogenase: PBP221_02100; acyl-CoA dehydrogenase: PBP221_05770, PBP221_22170, PBP221_41540, PBP221_71760, PBP221_78950.
  (R)-3-(4-Hydroxyphenyl)lactate <=> 3-(4-Hydroxyphenyl)pyruvate. (R)-3-(4-Hydroxyphenyl)lactate + NAD+ <=> 3-(4-Hydroxyphenyl)pyruvate + NADH + H+ (R03337, EC 1.1.1.237). Catalysed by hydroxycarboxylate dehydrogenase B: PBP221_47660.
  (R)-3-(4-Hydroxyphenyl)lactate <=> 3-(4-Hydroxyphenyl)pyruvate. (R)-3-(4-Hydroxyphenyl)lactate + NADP+ <=> 3-(4-Hydroxyphenyl)pyruvate + NADPH + H+ (R03339, EC 1.1.1.237). Catalysed by hydroxycarboxylate dehydrogenase B: PBP221_47660.
  5-Phosphoribosylamine <=> 5'-Phosphoribosylglycinamide. ATP + 5-Phosphoribosylamine + Glycine <=> ADP + Orthophosphate + 5'-Phosphoribosylglycinamide (R04144, EC 6.3.4.13). Catalysed by phosphoribosylamine---glycine ligase: purD (PBP221_22880).
  5'-Phosphoribosylglycinamide <=> 5'-Phosphoribosyl-N-formylglycinamide. 10-Formyltetrahydrofolate + 5'-Phosphoribosylglycinamide <=> Tetrahydrofolate + 5'-Phosphoribosyl-N-formylglycinamide (R04325, EC 2.1.2.2). Catalysed by phosphoribosylglycinamide formyltransferase 1: purN (PBP221_06220).
  5'-Phosphoribosyl-N-formylglycinamide <=> 2-(Formamido)-N1-(5'-phosphoribosyl)acetamidine. ATP + 5'-Phosphoribosyl-N-formylglycinamide + L-Glutamine + H2O <=> ADP + Orthophosphate + 2-(Formamido)-N1-(5'-phosphoribosyl)acetamidine + L-Glutamate (R04463, EC 6.3.5.3). Catalysed by phosphoribosylformylglycinamidine synthase: purL (PBP221_16780).
  2-(Formamido)-N1-(5'-phosphoribosyl)acetamidine <=> Aminoimidazole ribotide. ATP + 2-(Formamido)-N1-(5'-phosphoribosyl)acetamidine <=> ADP + Orthophosphate + Aminoimidazole ribotide (R04208, EC 6.3.3.1). Catalysed by phosphoribosylformylglycinamidine cyclo-ligase: purM (PBP221_26640).
  Aminoimidazole ribotide <=> 5-Carboxyamino-1-(5-phospho-D-ribosyl)imidazole. ATP + Aminoimidazole ribotide + HCO3- <=> ADP + Orthophosphate + 5-Carboxyamino-1-(5-phospho-D-ribosyl)imidazole (R07404, EC 6.3.4.18). Catalysed by 5-(carboxyamino)imidazole ribonucleotide synthase: PBP221_04810.
  5-Carboxyamino-1-(5-phospho-D-ribosyl)imidazole <=> 1-(5-Phospho-D-ribosyl)-5-amino-4-imidazolecarboxylate (R07405, EC 5.4.99.18). Catalysed by 5-(carboxyamino)imidazole ribonucleotide mutase: purE (PBP221_04800).
  1-(5-Phospho-D-ribosyl)-5-amino-4-imidazolecarboxylate <=> 1-(5'-Phosphoribosyl)-5-amino-4-(N-succinocarboxamide)-imidazole. ATP + 1-(5-Phospho-D-ribosyl)-5-amino-4-imidazolecarboxylate + L-Aspartate <=> ADP + Orthophosphate + 1-(5'-Phosphoribosyl)-5-amino-4-(N-succinocarboxamide)-imidazole (R04591, EC 6.3.2.6). Catalysed by phosphoribosylaminoimidazole-succinocarboxamide synthase: PBP221_04790.
  1-(5'-Phosphoribosyl)-5-amino-4-(N-succinocarboxamide)-imidazole <=> 1-(5'-Phosphoribosyl)-5-amino-4-imidazolecarboxamide. 1-(5'-Phosphoribosyl)-5-amino-4-(N-succinocarboxamide)-imidazole <=> Fumarate + 1-(5'-Phosphoribosyl)-5-amino-4-imidazolecarboxamide (R04559, EC 4.3.2.2). Catalysed by adenylosuccinate lyase: purB (PBP221_27590).
  1-(5'-Phosphoribosyl)-5-amino-4-imidazolecarboxamide <=> 1-(5'-Phosphoribosyl)-5-formamido-4-imidazolecarboxamide. 10-Formyltetrahydrofolate + 1-(5'-Phosphoribosyl)-5-amino-4-imidazolecarboxamide <=> Tetrahydrofolate + 1-(5'-Phosphoribosyl)-5-formamido-4-imidazolecarboxamide (R04560, EC 2.1.2.3). Catalysed by phosphoribosylaminoimidazolecarboxamide formyltransferase / IMP cyclohydrolase: purH.
  5'-Phosphoribosylglycinamide <=> 5'-Phosphoribosyl-N-formylglycinamide. Formate + ATP + 5'-Phosphoribosylglycinamide <=> ADP + Orthophosphate + 5'-Phosphoribosyl-N-formylglycinamide (R06974, EC 6.3.1.21). Catalysed by phosphoribosylglycinamide formyltransferase 2: purT (PBP221_23100).
  (2S,3S)-3-Hydroxy-2-methylbutanoyl-CoA <=> 2-Methylbut-2-enoyl-CoA. (2S,3S)-3-Hydroxy-2-methylbutanoyl-CoA <=> 2-Methylbut-2-enoyl-CoA + H2O (R04204, EC 4.2.1.17). Catalysed by enoyl-CoA hydratase: PBP221_28710, PBP221_48610, PBP221_58690.
  2-Octaprenyl-6-methoxy-1,4-benzoquinone <=> 2-Octaprenyl-3-methyl-6-methoxy-1,4-benzoquinone. 2-Octaprenyl-6-methoxy-1,4-benzoquinone + S-Adenosyl-L-methionine <=> 2-Octaprenyl-3-methyl-6-methoxy-1,4-benzoquinone + S-Adenosyl-L-homocysteine (R04990). Catalysed by demethylmenaquinone methyltransferase / 2-methoxy-6-polyprenyl-1,4-benzoquinol methylase: ubiE.
  Ethanol <=> Acetaldehyde. Ethanol + 2 Ferricytochrome c <=> 2 Ferrocytochrome c + Acetaldehyde + 2 H+ (R05198, EC 1.1.2.8). Catalysed by alcohol dehydrogenase (cytochrome c): PBP221_59750.
  2-Octaprenyl-3-methyl-5-hydroxy-6-methoxy-1,4-benzoquinone <=> Ubiquinone-8. 2-Octaprenyl-3-methyl-5-hydroxy-6-methoxy-1,4-benzoquinone + S-Adenosyl-L-methionine <=> Ubiquinone-8 + S-Adenosyl-L-homocysteine (R05614, EC 2.1.1.64). Catalysed by 2-polyprenyl-6-hydroxyphenyl methylase / 3-demethylubiquinone-9 3-methyltransferase: ubiG.
  Diplopterol <=> Squalene. Squalene + H2O <=> Diplopterol (R07323, EC 4.2.1.129). Catalysed by squalene-hopene/tetraprenyl-beta-curcumene cyclase: shc (PBP221_33220).
  dTDP-6-deoxy-beta-L-talose <=> dTDP-L-rhamnose (R10279, EC 5.1.3.25). Catalysed by dTDP-L-rhamnose 4-epimerase: PBP221_84820.
  UDP-glucose <=> D-Glucose 1-phosphate. UTP + D-Glucose 1-phosphate <=> Diphosphate + UDP-glucose (R00289, EC 2.7.7.9). Catalysed by UTP--glucose-1-phosphate uridylyltransferase: galU (PBP221_10050), galU (PBP221_16210), galU (PBP221_26560), PBP221_84910.
  D-Fructose <=> D-Fructose 6-phosphate. ATP + D-Fructose <=> ADP + D-Fructose 6-phosphate (R00760, EC 2.7.1.4). Catalysed by fructokinase: PBP221_01820, PBP221_85650.
  Sucrose <=> D-Fructose. Sucrose + H2O <=> D-Fructose + D-Glucose (R00801, EC 3.2.1.20). Catalysed by alpha-glucosidase: PBP221_44100, PBP221_77470.
  UDP-glucose <=> alpha,alpha'-Trehalose 6-phosphate. UDP-glucose + alpha-D-Glucose 6-phosphate <=> UDP + alpha,alpha'-Trehalose 6-phosphate (R02737, EC 2.4.1.15). Catalysed by trehalose 6-phosphate synthase: otsA (PBP221_09250), otsA (PBP221_16500), otsA (PBP221_23620).
  alpha,alpha'-Trehalose 6-phosphate <=> alpha,alpha-Trehalose. alpha,alpha'-Trehalose 6-phosphate + H2O <=> alpha,alpha-Trehalose + Orthophosphate (R02778, EC 3.1.3.12). Catalysed by trehalose 6-phosphate phosphatase: otsB (PBP221_09240).
  Prephytoene diphosphate <=> all-trans-Phytoene + Diphosphate (R07270, EC 2.5.1.32). Catalysed by 15-cis-phytoene synthase: PBP221_17540.
  Enzyme N6-(dihydrolipoyl)lysine + NAD+ <=> Enzyme N6-(lipoyl)lysine + NADH + H+ (R07618, EC 1.8.1.4). Catalysed by dihydrolipoyl dehydrogenase: lpdA, PBP221_46650.

## Other genes on the map
  plsX (PBP221_08930): (GenBank) phosphate acyltransferase PlsX [K03621; EC 2.3.1.274]
  PBP221_56080: lysine N(6)-hydroxylase\/L-ornithine N(5)-oxygenase family protein [K10531; EC 1.14.13.195, 1.14.13.196]

## Modules complete in this genome
  Valine/isoleucine biosynthesis, pyruvate => valine / 2-oxobutanoate => isoleucine (M00019)
  Cysteine biosynthesis, serine => cysteine (M00021)
  Shikimate pathway, phosphoenolpyruvate + erythrose-4P => chorismate (M00022)
  Tryptophan biosynthesis, chorismate => tryptophan (M00023)
  Phenylalanine biosynthesis, chorismate => phenylpyruvate => phenylalanine (M00024)
  Histidine biosynthesis, PRPP => histidine (M00026)
  Glyoxylate cycle (M00012)
  Ubiquinone biosynthesis, prokaryotes, chorismate (+ polyprenyl-PP) => ubiquinol (M00117)
  Pantothenate biosynthesis, valine/L-aspartate => pantothenate (M00119)
  Threonine biosynthesis, aspartate => homoserine => threonine (M00018)
  Heme biosynthesis, plants and bacteria, glutamate => heme (M00121)
  Trehalose biosynthesis, D-glucose-1P => trehalose (M00565)
  Leucine biosynthesis, 2-oxoisovalerate => 2-oxoisocaproate (M00432)
  dTDP-L-Rha biosynthesis, Glc-1P => dTDP-L-Rha (M00793)
